Pathway: Nitrogen metabolism - Bacillus cereus AH187
KEGG pathway bcr00910
Organism: Bacillus cereus AH187 (Prokaryotes > Bacteria > Bacilli > Bacillus)
Projected from a reference pathway through KEGG orthologs, so not all of it need apply to this organism.
Only part of this genome's gene assignments is listed here.
Class: Metabolism > Energy metabolism

Assimilatory nitrate reduction, nitrate => ammonia (module M00531, partly present):
Step 1: Nitrate <=> Nitrite. Nitrite + Acceptor + H2O <=> Nitrate + Reduced acceptor (R00798, EC 1.7.99.-). Catalysed by nitrate reductase / nitrite oxidoreductase, alpha subunit: narG (BCAH187_A2275); nitrate reductase / nitrite oxidoreductase, beta subunit: narH (BCAH187_A2276); nitrate reductase gamma subunit: narI (BCAH187_A2278).
Step 2: Nitrite => Ammonia. Ammonia + 2 H2O + 6 Oxidized ferredoxin <=> Nitrite + 6 Reduced ferredoxin + 6 H+ (R00790, EC 1.7.7.1). Catalysed by ferredoxin-nitrite reductase: BCAH187_A1585. Alternatively: Ammonia + 3 NAD+ + 2 H2O <=> Nitrite + 3 NADH + 3 H+ (R00787, EC 1.7.1.4). Catalysed by nitrite reductase [NAD(P)H] small subunit: nirD (BCAH187_A2292); nitrite reductase [NAD(P)H] large subunit: nirB (BCAH187_A2293). Alternatively: Ammonia + 3 NADP+ + 2 H2O <=> Nitrite + 3 NADPH + 3 H+ (R00789, EC 1.7.1.4). Catalysed by nitrite reductase [NAD(P)H] small subunit: nirD; nitrite reductase [NAD(P)H] large subunit: nirB.

Further reactions:
- Nitrate => Nitrite. Nitrate + Hydroquinone <=> Nitrite + Quinone + H2O (R09497, EC 1.7.5.1). Catalysed by nitrate reductase / nitrite oxidoreductase, alpha subunit: narG; nitrate reductase / nitrite oxidoreductase, beta subunit: narH; nitrate reductase gamma subunit: narI.
- Ammonia => L-Glutamine. ATP + L-Glutamate + Ammonia <=> ADP + Orthophosphate + L-Glutamine (R00253, EC 6.3.1.2). Catalysed by glutamine synthetase: glnA (BCAH187_A3754).
- L-Glutamate <=> Ammonia. L-Glutamate + NAD+ + H2O <=> 2-Oxoglutarate + Ammonia + NADH + H+ (R00243, EC 1.4.1.2). Catalysed by glutamate dehydrogenase: gudB (BCAH187_A1652).
- L-Glutamate <=> Ammonia. L-Glutamate + NADP+ + H2O <=> 2-Oxoglutarate + Ammonia + NADPH + H+ (R00248, EC 1.4.1.13). Catalysed by glutamate synthase (NADPH) large chain: BCAH187_A0586.
- L-Glutamine => L-Glutamate. 2 L-Glutamate + NADP+ <=> L-Glutamine + 2-Oxoglutarate + NADPH + H+ (R00114, EC 1.4.1.13). Catalysed by glutamate synthase (NADPH) large chain: BCAH187_A0586.
- CO2 => HCO3-. HCO3- + H+ <=> CO2 + H2O (R10092, EC 4.2.1.1). Catalysed by carbonic anhydrase: BCAH187_A4933.
- Hydroxylamine => Ammonia. Ammonia + NAD+ + H2O <=> Hydroxylamine + NADH + H+ (R00143, EC 1.7.99.1). Catalysed by hydroxylamine reductase: BCAH187_A3471.
- 2-Nitropropane => Nitrite. Ethylnitronate + Oxygen + Reduced FMN <=> Acetaldehyde + Nitrite + FMN + H2O (R00025, EC 1.13.12.16). Catalysed by nitronate monooxygenase: BCAH187_A1526.
- Formamide => Ammonia + Formate. Formamide + H2O <=> Formate + Ammonia (R00524, EC 3.5.1.49). Catalysed by formamidase: BCAH187_A4054.

Other genes on the map:
- narK (BCAH187_A2285): MFS transporter, NNP family, nitrate/nitrite transporter [K02575]
